One subsystem of Path2Models BMID000000140864, a genome-scale metabolic model of Methylobacterium populi (strain ATCC BAA-705 / NCIMB 13946 / BJ001): 20 reactions and 30 genes.
The model assigns no subsystems; reactions are grouped by the KEGG pathway of their KEGG reaction, so a group may be only a fragment of its pathway. Arrows are two-way because the pipeline did not curate directions.

1. N-Methylhistamine:oxygen oxidoreductase (deaminating) (copper-containing), EC 1.4.3.4
   H2O + N(tele)-methylhistaminium + dioxygen <=> NH4(+) + hydrogen peroxide + 1-methylimidazole-4-acetaldehyde  (intracellular)
   Genes: MPOP_RS01535

2. R00270
   H(+) + H2O + 4-oxoglutaramate <=> H(+) + NH4(+) + 2-oxoglutarate  (intracellular)

3. 5-Amino-2-oxopentanoate:2-oxoglutarate aminotransferase, EC 2.6.1.9
   3-(imidazol-4-yl)-2-oxopropyl phosphate(2-) + L-glutamate <=> L-histidinol phosphate(1-) + 2-oxoglutarate  (intracellular)
   Genes: hisC or MetaCyc_GHMI_1688_MONOMER

4. L-Histidinol-phosphate phosphohydrolase, EC 3.1.3.15
   L-histidinol(1+) + phosphate <=> L-histidinol phosphate(1-) + H2O  (intracellular)
   Genes: MetaCyc_GHMI_4063_MONOMER or MetaCyc_GHMI_5144_MONOMER

5. N-Formimino-L-glutamate iminohydrolase, EC 3.5.3.13
   H2O + N-formimidoyl-L-glutamate(1-) <=> N-formyl-L-glutamate(2-) + NH4(+)  (intracellular)
   Genes: MetaCyc_GHMI_1149_MONOMER

6. N-Formyl-L-glutamate amidohydrolase, EC 3.5.1.68
   formate + L-glutamate <=> N-formyl-L-glutamate(2-) + H2O  (intracellular)
   Genes: MetaCyc_GHMI_2922_MONOMER or MetaCyc_GHMI_3529_MONOMER

7. L-histidine ammonia-lyase (urocanate-forming), EC 4.3.1.3
   NH4(+) + trans-urocanate <=> L-histidine zwitterion  (intracellular)

8. L-histidinal:NAD+ oxidoreductase, EC 1.1.1.23
   H2O + L-histidinal + NAD(+) <=> 2 H(+) + NADH(2-) + L-histidine zwitterion  (intracellular)
   Genes: hisD or MetaCyc_GHMI_1983_MONOMER

9. S-adenosyl-L-methionine:L-histidine N-methyltransferase, EC 2.1.1.-
   H(+) + S-adenosyl-L-homocysteine + N(pros)-methyl-L-histidine <=> L-histidine zwitterion + S-adenosyl-L-methionine  (intracellular)
   Genes: MPOP_RS18105

10. Imidazole acetaldehyde:NAD+ oxidoreductase, EC 1.2.1.3
   2 H(+) + NADH(2-) + imidazole-4-acetate <=> imidazole-4-acetaldehyde + H2O + NAD(+)  (intracellular)
   Genes: MPOP_RS06255 or adh

11. L-Histidinol:NAD+ oxidoreductase, EC 1.1.1.23
   H(+) + NADH(2-) + L-histidinal <=> L-histidinol(1+) + NAD(+)  (intracellular)
   Genes: hisD or MetaCyc_GHMI_1983_MONOMER

12. 1-(5-phospho-D-ribosyl)-ATP:diphosphate phospho-alpha-D-ribosyl-transferase, EC 2.4.2.17
   ATP + 5-phosphoribosyl diphosphate <=> diphosphate(3-) + 1-(5-phospho-D-ribosyl)-ATP  (intracellular)
   Genes: hisG or MPOP_RS07515 or MetaCyc_GHMI_1540_MONOMER or MetaCyc_GHMI_1539_MONOMER

13. Phosphoribosyl-ATP pyrophosphohydrolase, EC 3.6.1.31
   H(+) + diphosphate(3-) + 1-(5-phosphoribosyl)-5'-AMP <=> 1-(5-phospho-D-ribosyl)-ATP + H2O  (intracellular)
   Genes: MPOP_RS12395 or MetaCyc_GHMI_2534_MONOMER

14. D-erythro-1-(Imidazol-4-yl)glycerol 3-phosphate hydro-lyase, EC 4.2.1.19
   3-(imidazol-4-yl)-2-oxopropyl phosphate(2-) + H2O <=> D-erythro-1-(imidazol-4-yl)glycerol 3-phosphate(2-)  (intracellular)
   Genes: hisB or MetaCyc_GHMI_2528_MONOMER

15. R04558, EC 2.4.2.-, 4.1.3.-
   H(+) + D-erythro-1-(imidazol-4-yl)glycerol 3-phosphate(2-) + 5-amino-1-(5-phospho-D-ribosyl)imidazole-4-carboxamide(2-) + L-glutamate <=> 5-[(5-phospho-1-deoxy-D-ribulos-1-ylimino)methylamino]-1-(5-phospho-D-ribosyl)imidazole-4-carboxamide + L-glutamine zwitterion  (intracellular)
   Genes: hisF or hisH or MetaCyc_GHMI_2530_MONOMER or MetaCyc_GHMI_2533_MONOMER

16. N-(5'-Phospho-D-ribosylformimino)-5-amino-1- (5''-phospho-D-ribosyl)-4-imidazolecarboxamide ketol-isomerase, EC 5.3.1.16
   1-(5-phospho-D-ribosyl)-5-[(5-phospho-D-ribosylamino)methylideneamino]imidazole-4-carboxamide(4-) <=> 5-[(5-phospho-1-deoxy-D-ribulos-1-ylimino)methylamino]-1-(5-phospho-D-ribosyl)imidazole-4-carboxamide  (intracellular)
   Genes: MPOP_RS08940 or hisA or MetaCyc_GHMI_2531_MONOMER

17. 1-(5-phospho-D-ribosyl)-AMP 1,6-hydrolase, EC 3.5.4.19
   1-(5-phospho-D-ribosyl)-5-[(5-phospho-D-ribosylamino)methylideneamino]imidazole-4-carboxamide(4-) <=> 1-(5-phosphoribosyl)-5'-AMP + H2O  (intracellular)
   Genes: hisI or MetaCyc_GHMI_2267_MONOMER

18. R04282
   H(+) + H2O + 4-Imidazolone-5-propanoate <=> H(+) + formyl-isoglutamine  (intracellular)

19. 4-imidazolone-5-propanoate amidohydrolase, EC 3.5.2.7
   H(+) + H2O + 4-Imidazolone-5-propanoate <=> H(+) + N-formimidoyl-L-glutamate(1-)  (intracellular)

20. 4,5-Dihydro-4-oxo-5-imidazolepropanoate hydro-lyase, EC 4.2.1.49
   H(+) + 4-Imidazolone-5-propanoate <=> H(+) + H2O + trans-urocanate  (intracellular)

Genes: MPOP_RS06255, adh, MPOP_RS01535, hisG, MPOP_RS07515, MetaCyc_GHMI_1540_MONOMER, MetaCyc_GHMI_1539_MONOMER, hisD, MetaCyc_GHMI_1983_MONOMER, hisC, MetaCyc_GHMI_1688_MONOMER, hisB, MetaCyc_GHMI_2528_MONOMER, MPOP_RS08940, hisA, MetaCyc_GHMI_2531_MONOMER, hisI, MetaCyc_GHMI_2267_MONOMER, MPOP_RS12395, MetaCyc_GHMI_2534_MONOMER, hisF, hisH, MetaCyc_GHMI_2530_MONOMER, MetaCyc_GHMI_2533_MONOMER, MPOP_RS18105, MetaCyc_GHMI_4063_MONOMER, MetaCyc_GHMI_5144_MONOMER, MetaCyc_GHMI_2922_MONOMER, MetaCyc_GHMI_3529_MONOMER, MetaCyc_GHMI_1149_MONOMER

Subsystem: Histidine metabolism